Propanoate metabolism in Francisella tularensis
Subsystem of 263.91 (emmamglass/PATHGENN), a genome-scale metabolic model of Francisella tularensis. It holds 6 reactions and 8 genes.
The model file names no subsystems; reactions are grouped by the subsystem or pathway that their identifiers have in BiGG, VMH, KEGG or MetaCyc, so a group may be only a fragment of its pathway.
The model names genes by KEGG entries, such as ftn:FTN_0730. These are probably homologs, not this organism's own genes.

1. ATP:propanoate adenyltransferase (rxn35418_c), EC 6.2.1.1, 6.2.1.17
   Propionate + ATP -> Propionyladenylate + PPi  (cytosol)
   Genes: ftn:FTN_0730 or fta:FTA_1434

2. Propionyladenylate:Coa Propionyltransferase (rxn35424_c), EC 6.2.1.1, 6.2.1.17
   CoA + Propionyladenylate <-> AMP + H+ + Propionyl-CoA  (cytosol)
   Genes: ftn:FTN_0730 or fta:FTA_1434

3. PTAALT-RXN (rxn28107_c), EC 2.3.1.-, 2.3.1.222, 2.3.1.8
   Phosphate + Propionyl-CoA <-> CoA + Propionyl phosphate  (cytosol)
   Genes: fto:X557_00090 or ftq:RO31_2085

4. ATP:propanoate phosphotransferase (rxn28091_c), EC 2.7.2.1, 2.7.2.15
   ATP + Propionate <-> Propionyl phosphate + ADP  (cytosol)
   Genes: fto:X557_00085 or achr:C2U31_11105

5. 1-Aminocyclopropane-1-Carboxylate Deaminase (rxn33042_c), EC 3.5.99.7, 4.1.99.4-
   1-Aminocyclopropane-1-carboxylate + H2O <-> 2-Oxobutyrate + NH3  (cytosol)
   Genes: ftl:FTL_0858

6. R02528 (rxn26078_c), EC 1.1.1.-
   NADPH + H+ + 2-Oxopropanal <-> Acetol + NADP  (cytosol)
   Genes: fto:X557_05080

Genes: ftn:FTN_0730, fta:FTA_1434, ftl:FTL_0858, fto:X557_00085, achr:C2U31_11105, fto:X557_00090, ftq:RO31_2085, fto:X557_05080